AGORA2 Streptococcus mutans TCI 30: Plant polysaccharide degradation
Organism: Streptococcus mutans TCI 30
11 reactions and 6 genes.

reaction | equation | compartment | EC | gene rule | PMID
ABGAFT: UDP-apiose:apigenin 7-O-beta-D-glucoside 2-O-beta-D-apiofuranosyltransferase | Apigenin 7-O-beta-D-glucoside + UDP-apiose <=> Apigenin 7-O-[beta-D-apiosyl-(1->2)-beta-D-glucoside] + H+ + UDP | cytosol | - | KCK_RS0101320 | -
DGNTH: Digalacturonate hydrolase | Digalacturonate + H2O <=> 2 D-Galacturonate | cytosol | - | KCK_RS0103975 or WP_002265095.1 | -
INULINASE: Inulin degradation by beta-2->1-fructanase | 29 H2O + Chicory inulin => 29 D-Fructose + D-glucose | cytosol | - | - | -
KESTOASEe: Beta-2-1 fructan degradation, extracellular | 2 H2O + Kestose (2 fru, 1 glc inulin-type fructo-oligosaccharide) => 2 D-Fructose + D-glucose | extracellular space | 3.2.1.65 | - | -
KESTOPTASEe: Beta-2-1 fructan degradation, extracellular | 4 H2O + Kestopentaose (4 fru, 1 glc inulin-type fructo-oligosaccharide) => 4 D-Fructose + D-glucose | extracellular space | 3.2.1.65 | - | -
KESTOTTRASEe: Beta-2-1 fructan degradation, extracellular | 3 H2O + Kestotetraose (3 fru, 1 glc inulin-type fructo-oligosaccharide) => 3 D-Fructose + D-glucose | extracellular space | 3.2.1.65 | - | -
STYSGH: a-galactosidase (stachyose) | H2O + Stachyose <=> D-Galactose + Raffinose | cytosol | 3.2.1.22 | WP_002279834.1 or KCK_RS0103945 | -
RAFGH: Raffinose galactohydrolase | H2O + Raffinose => D-Galactose + Sucrose | cytosol | 3.2.1.22 | WP_002279834.1 or KCK_RS0103945 | -
SUCR: sucrose hydrolyzing enzyme | H2O + Sucrose => D-Fructose + D-glucose | cytosol | 3.2.1.26 | - | -
RAFH: raffinose hydrolyzing enzyme | H2O + Raffinose => D-Fructose + Melibiose | cytosol | 3.2.1.26 | KCK_RS0100355 | -
GALS3: a-galactosidase (melibiose) | H2O + Melibiose => D-Galactose + D-glucose | cytosol | 3.2.1.22 | WP_002279834.1 or KCK_RS0103945 | -